One subsystem of AGORA2 Salmonella enterica subsp enterica serovar Weltevreden str 2007 60 3289 1, a genome-scale metabolic model of Salmonella enterica subsp enterica serovar Weltevreden str 2007 60 3289 1, version 2.01: 12 reactions and 13 genes.

1. pyridoxine 5-phosphate synthase, EC 2.6.99.2
   3-Amino-2-oxopropyl phosphate + 1-deoxy-D-xylulose 5-phosphate -> 2 H2O + H+ + Pyridoxine 5-phosphate + phosphate  (cytosol)
   Genes: 936157.3.2821.peg
   MetaNetX MNXR8716

2. Pyridoxine 5-Phosphate Oxidase, EC 1.4.3.5
   O2 + Pyridoxine 5-phosphate -> Hydrogen peroxide + Pyridoxal 5-phosphate  (cytosol)
   Genes: 936157.3.1816.peg
   MetaNetX MNXR4138

3. pyridoxine 5-phosphate oxidase (anaerboic, EC 1.4.3.5
   NAD+ + Pyridoxine 5-phosphate -> H+ + NADH + Pyridoxal 5-phosphate  (cytosol)

4. Erythronate 4-phosphate (4per) dehydrogenase, EC 1.1.1.290
   4-Phospho-D-erythronate + NAD+ <-> H+ + NADH + 2-Oxo-3-hydroxy-4-phosphobutanoate  (cytosol)
   Genes: 936157.3.2550_3.peg or 936157.3.3243_4.peg
   MetaNetX MNXR4160

5. O-Phospho-4-hydroxy-L-threonine:2-oxoglutarate aminotransferase, EC 2.6.1.52
   L-glutamate + 2-Oxo-3-hydroxy-4-phosphobutanoate <-> 2-Oxoglutarate + O-Phospho-4-hydroxy-L-threonine  (cytosol)
   Genes: 936157.3.956.peg
   MetaNetX MNXR32039

6. 4-Hydroxy-L-threonine synthase, EC 4.2.3.1
   H2O + O-Phospho-4-hydroxy-L-threonine -> 4-Hydroxy-L-threonine + phosphate  (cytosol)
   Genes: Salmonella_enterica_subsp_enterica_serovar_Weltevreden_str_2007_60_3289_1__.RAST.CDS.183
   MetaNetX MNXR239

7. NAD-dependent threonine 4-phosphate dehydrogenase, EC 1.1.1.262
   NAD+ + O-Phospho-4-hydroxy-L-threonine <-> 2-Amino-3-oxo-4-phosphonooxybutyrate + H+ + NADH  (cytosol)
   Genes: 936157.3.124_7.peg or 936157.3.39_6.peg
   MetaNetX MNXR85368

8. Pyridoxine biosynthesis glutamine amidotransferase, EC 2.4.2.-
   Glyceraldehyde 3-phosphate + L-glutamine + D-ribulose 5-phosphate(2-) -> L-glutamate + 3 H2O + H+ + phosphate + Pyridoxal 5-phosphate  (cytosol)
   MetaNetX MNXR79873

9. Pyridoxamine Kinase, EC 2.7.1.35
   ATP + Pyridoxamine -> ADP + H+ + Pyridoxamine 5-phosphate  (cytosol)
   Genes: Salmonella_enterica_subsp_enterica_serovar_Weltevreden_str_2007_60_3289_1__.RAST.CDS.3130 or Salmonella_enterica_subsp_enterica_serovar_Weltevreden_str_2007_60_3289_1__.RAST.CDS.2264
   Rhea 25107; KEGG R02493; MetaNetX MNXR103357

10. Pyridoxamine 5-Phosphate Oxidase, EC 1.4.3.5
   H2O + O2 + Pyridoxamine 5-phosphate -> Hydrogen peroxide + Ammonium + Pyridoxal 5-phosphate  (cytosol)
   Genes: Salmonella_enterica_subsp_enterica_serovar_Weltevreden_str_2007_60_3289_1__.RAST.CDS.3132
   MetaNetX MNXR84084

11. Pyridoxal Kinase, EC 2.7.1.35
   ATP + Pyridoxal -> ADP + H+ + Pyridoxal 5-phosphate  (cytosol)
   Genes: 936157.3.1814_11.peg or 936157.3.2666_11.peg
   Rhea 10227; KEGG R00174; MetaNetX MNXR103361

12. Pyridoxine Kinase, EC 2.7.1.35
   ATP + Pyridoxine -> ADP + H+ + Pyridoxine 5-phosphate  (cytosol)
   Genes: Salmonella_enterica_subsp_enterica_serovar_Weltevreden_str_2007_60_3289_1__.RAST.CDS.3130 or Salmonella_enterica_subsp_enterica_serovar_Weltevreden_str_2007_60_3289_1__.RAST.CDS.2264
   Rhea 25111; KEGG R01909; MetaNetX MNXR103362

Subsystem: Vitamin B6 metabolism